Lipopolysaccharide biosynthesis in Chlamydia trachomatis E/SotonE4
Subsystem of Path2Models BMID000000142812, a genome-scale metabolic model of Chlamydia trachomatis E/SotonE4. It holds 12 reactions and 16 genes.
The model assigns no subsystems; reactions are grouped by the KEGG pathway of their KEGG reaction, so a group may be only a fragment of its pathway. Arrows are two-way because the pipeline did not curate directions.

- (KDO)2-(lauroyl)-lipid IVA + holo-[acyl-carrier protein] ⇌ a dodecanoyl-[acp] + (KDO)2-lipid IVA in the intracellular. R05146 (EC 2.3.1.-), encoded by SOTONE4_00011 or MetaCyc_GJU4_11_MONOMER.
- H(+) + CMP + (KDO)2-lipid IVA ⇌ (KDO)-lipid IVA + CMP-3-deoxy-D-manno-octulosonate in the intracellular. CMP-3-deoxy-D-manno-oct-2-ulosonate:(KDO)-lipid IVA 3-deoxy-D-manno-oct-2-ulosonate transferase (EC 2.4.99.13), encoded by SOTONE4_00214 or MetaCyc_GJU4_219_MONOMER.
- H(+) + diphosphate(3-) + CMP-3-deoxy-D-manno-octulosonate ⇌ CTP(3-) + 3-deoxy-D-manno-octulosonate in the intracellular. CTP:3-deoxy-D-manno-octulosonate cytidylyltransferase (EC 2.7.7.38), encoded by SOTONE4_00186 or MetaCyc_GJU4_191_MONOMER.
- phosphate + 3-deoxy-D-manno-octulosonate ⇌ 8-phosphonato-3-deoxy-D-manno-oct-2-ulosonate(3-) + H2O in the intracellular. 3-Deoxy-D-manno-octulosonate-8-phosphate 8-phosphohydrolase (EC 3.1.3.45), no gene assigned.
- D-arabinose 5-phosphate + H2O + phosphoenolpyruvate ⇌ 8-phosphonato-3-deoxy-D-manno-oct-2-ulosonate(3-) + phosphate in the intracellular. phosphoenolpyruvate:D-arabinose-5-phosphate C-(1-carboxyvinyl)transferase (phosphate-hydrolysing, 2-carboxy-2-oxoethyl-forming) (EC 2.5.1.55, 4.1.2.16), encoded by SOTONE4_00693 or MetaCyc_GJU4_691_MONOMER.
- H(+) + (KDO)-lipid IVA + CMP ⇌ lipid IVA(4-) + CMP-3-deoxy-D-manno-octulosonate in the intracellular. CMP-3-deoxy-D-manno-oct-2-ulosonate:lipid IVA 3-deoxy-D-manno-oct-2-ulosonate transferase (EC 2.4.99.12), encoded by SOTONE4_00214 or MetaCyc_GJU4_219_MONOMER.
- H(+) + lipid IVA(4-) + ADP ⇌ lipid A disaccharide + ATP in the intracellular. ATP:2,3,2',3'-tetrakis(3-hydroxytetradecanoyl)-D-glucosaminyl-beta-D-1,6-glucosaminyl-alpha-phosphate 4-O'-phosphotransferase (EC 2.7.1.130), encoded by SOTONE4_00422 or MetaCyc_GJU4_424_MONOMER.
- H(+) + lipid A disaccharide + UDP ⇌ UDP-2,3-bis(3-hydroxytetradecanoyl)-D-glucosamine(2-) + lipid X(2-) in the intracellular. UDP-2,3-bis(3-hydroxytetradecanoyl)glucosamine:2,3-bis-(3-hydroxytetradecanoyl)-alpha-D-glucosaminyl-1-phosphate 2,3-bis(3-hydroxytetradecanoyl)-glucosaminyltransferase (EC 2.4.1.182), encoded by SOTONE4_00431 or MetaCyc_GJU4_433_MONOMER.
- 2 H(+) + lipid X(2-) + UMP(2-) ⇌ UDP-2,3-bis(3-hydroxytetradecanoyl)-D-glucosamine(2-) + H2O in the intracellular. UDP-2,3-bis[(3R)-3-hydroxymyristoyl]-alpha-D-glucosamine 2,3-bis[(3R)-3-hydroxymyristoyl]-beta-D-glucosaminyl 1-phosphate phosphohydrolase (EC 3.6.1.54), no gene assigned.
- UDP-2,3-bis(3-hydroxytetradecanoyl)-D-glucosamine(2-) + holo-[acyl-carrier protein] ⇌ (3R)-3-Hydroxytetradecanoyl-[acyl-carrier protein] + UDP-3-O-[(3R)-3-hydroxytetradecanoyl]-D-glucosamine(1-) in the intracellular. (3R)-3-hydroxymyristoyl-[acyl-carrier protein]:UDP-3-O-[(3R)-3-hydroxymyristoyl]-alpha-D-glucosamine N-acetyltransferase (EC 2.3.1.191), encoded by SOTONE4_00251.
- UDP-3-O-[(3R)-3-hydroxytetradecanoyl]-N-acetyl-alpha-D-glucosamine + holo-[acyl-carrier protein] ⇌ (3R)-3-Hydroxytetradecanoyl-[acyl-carrier protein] + UDP-N-acetyl-alpha-D-glucosamine(2-) in the intracellular. (R)-3-Hydroxytetradecanoly-[acyl-carrier-protein]:UDP-N-acetyl-glucosamine 3-O-(3-hydroxytetradecanoyl)transferase (EC 2.3.1.129), encoded by SOTONE4_00562.
- H2O + UDP-3-O-[(3R)-3-hydroxytetradecanoyl]-N-acetyl-alpha-D-glucosamine ⇌ UDP-3-O-[(3R)-3-hydroxytetradecanoyl]-D-glucosamine(1-) + acetate in the intracellular. UDP-3-O-[(3R)-3-hydroxymyristoyl]-N-acetylglucosamine amidohydrolase (EC 3.5.1.108), encoded by SOTONE4_00564 or MetaCyc_GJU4_564_MONOMER.